The Consensus Genome-Scale Metabolic Model of Yeast (hongzhonglu/digital_cell_course): Reactions with no subsystem (part 7 of 12)
Organism: an organism or community that the file does not name
1869 reactions and 389 genes.

- inositol-P-ceramide A (C26) [Golgi] → 0.922318 inositol-P-ceramide backbone [Golgi] + 0.284483 C18:0 chain [cytoplasm] + 0.396698 C26:0 chain [cytoplasm]. inositol-P-ceramide A (C26) [Golgi] SLIME rxn, no gene assigned. pseudo-reaction part of the SLIMEr formalism (PR #112); units in mg/gDWh
- inositol-P-ceramide A (C26) [Golgi] ⇌ inositol-P-ceramide A (C26) [endoplasmic reticulum]. IPC transport, no gene assigned.
- ceramide-2 (C24) [Golgi] + 1-phosphatidyl-1D-myo-inositol (1-18:0, 2-16:1) [Golgi membrane] → inositol-P-ceramide B (C24) [Golgi] + diglyceride (1-18:0, 2-16:1) [Golgi membrane]. IPC synthase (PI (1-18:0, 2-16:1) ceramide-2 (C24)) (EC 2.-.-.-), encoded by COBRAProtein209 [KEI1] and COBRAProtein520 [AUR1]. PMID 18296751, 9092515.
- inositol-P-ceramide B (C24) [Golgi] → 0.910264 inositol-P-ceramide backbone [Golgi] + 0.284483 C18:0 chain [cytoplasm] + 0.368644 C24:0 chain [cytoplasm]. inositol-P-ceramide B (C24) [Golgi] SLIME rxn, no gene assigned. pseudo-reaction part of the SLIMEr formalism (PR #112); units in mg/gDWh
- inositol-P-ceramide B (C24) [Golgi] ⇌ inositol-P-ceramide B (C24) [endoplasmic reticulum]. IPC transport, no gene assigned.
- ceramide-2 (C26) [Golgi] + 1-phosphatidyl-1D-myo-inositol (1-18:0, 2-16:1) [Golgi membrane] → inositol-P-ceramide B (C26) [Golgi] + diglyceride (1-18:0, 2-16:1) [Golgi membrane]. IPC synthase (PI (1-18:0, 2-16:1) ceramide-2 (C26)) (EC 2.-.-.-), encoded by COBRAProtein209 [KEI1] and COBRAProtein520 [AUR1]. PMID 18296751, 9092515.
- inositol-P-ceramide B (C26) [Golgi] → 0.938317 inositol-P-ceramide backbone [Golgi] + 0.284483 C18:0 chain [cytoplasm] + 0.396698 C26:0 chain [cytoplasm]. inositol-P-ceramide B (C26) [Golgi] SLIME rxn, no gene assigned. pseudo-reaction part of the SLIMEr formalism (PR #112); units in mg/gDWh
- inositol-P-ceramide B (C26) [Golgi] ⇌ inositol-P-ceramide B (C26) [endoplasmic reticulum]. IPC transport, no gene assigned.
- ceramide-4 (C24) [Golgi] + 1-phosphatidyl-1D-myo-inositol (1-18:0, 2-16:1) [Golgi membrane] → inositol-P-ceramide D (C24) [Golgi] + diglyceride (1-18:0, 2-16:1) [Golgi membrane]. IPC synthase (PI (1-18:0, 2-16:1) ceramide-4 (C24)) (EC 2.-.-.-), encoded by COBRAProtein209 [KEI1] and COBRAProtein520 [AUR1]. PMID 18296751, 9092515.
- inositol-P-ceramide D (C24) [Golgi] → 0.942262 inositol-P-ceramide backbone [Golgi] + 0.284483 C18:0 chain [cytoplasm] + 0.368644 C24:0 chain [cytoplasm]. inositol-P-ceramide D (C24) [Golgi] SLIME rxn, no gene assigned. pseudo-reaction part of the SLIMEr formalism (PR #112); units in mg/gDWh
- inositol-P-ceramide D (C24) [Golgi] ⇌ inositol-P-ceramide D (C24) [endoplasmic reticulum]. IPC transport, no gene assigned.
- ceramide-4 (C26) [Golgi] + 1-phosphatidyl-1D-myo-inositol (1-18:0, 2-16:1) [Golgi membrane] → inositol-P-ceramide D (C26) [Golgi] + diglyceride (1-18:0, 2-16:1) [Golgi membrane]. IPC synthase (PI (1-18:0, 2-16:1) ceramide-4 (C26)) (EC 2.-.-.-), encoded by COBRAProtein209 [KEI1] and COBRAProtein520 [AUR1]. PMID 18296751, 9092515.
- inositol-P-ceramide D (C26) [Golgi] → 0.970316 inositol-P-ceramide backbone [Golgi] + 0.284483 C18:0 chain [cytoplasm] + 0.396698 C26:0 chain [cytoplasm]. inositol-P-ceramide D (C26) [Golgi] SLIME rxn, no gene assigned. pseudo-reaction part of the SLIMEr formalism (PR #112); units in mg/gDWh
- inositol-P-ceramide D (C26) [Golgi] ⇌ inositol-P-ceramide D (C26) [endoplasmic reticulum]. IPC transport, no gene assigned.
- 1-phosphatidyl-1D-myo-inositol (1-18:0, 2-16:1) [endoplasmic reticulum membrane] ⇌ 1-phosphatidyl-1D-myo-inositol (1-18:0, 2-16:1) [vacuolar membrane]. 1-phosphatidyl-1D-myo-inositol (1-18:0, 2-16:1) transport, ER membrane-vacuolar membrane, no gene assigned.
- 1-phosphatidyl-1D-myo-inositol (1-18:0, 2-16:1) [endoplasmic reticulum membrane] ⇌ 1-phosphatidyl-1D-myo-inositol (1-18:0, 2-16:1) [cell envelope]. 1-phosphatidyl-1D-myo-inositol (1-18:0, 2-16:1) transport, ER membrane-cell envelope, no gene assigned.
- 1-phosphatidyl-1D-myo-inositol (1-18:0, 2-16:1) [endoplasmic reticulum membrane] ⇌ 1-phosphatidyl-1D-myo-inositol (1-18:0, 2-16:1) [nucleus]. 1-phosphatidyl-1D-myo-inositol (1-18:0, 2-16:1) transport, ER membrane-nucleus, no gene assigned.
- stearoyl-CoA + sn-2-acyl-1-lysophosphatidylinositol (18:1) ⇌ CoA + 1-phosphatidyl-1D-myo-inositol (1-18:0, 2-18:1) in the endoplasmic reticulum membrane. lysoPI acyltransferase (1-18:0, 2-18:1), ER membrane (EC 2.3.-.-), encoded by COBRAProtein50 [CST26]. PMID 22345606.
- 1-phosphatidyl-1D-myo-inositol (1-18:0, 2-18:1) [cytoplasm] ⇌ 1-phosphatidyl-1D-myo-inositol (1-18:0, 2-18:1) [endoplasmic reticulum membrane]. 1-phosphatidyl-1D-myo-inositol (1-18:0, 2-18:1) transport, cytoplasm-ER membrane, no gene assigned.
- 1-phosphatidyl-1D-myo-inositol (1-18:0, 2-18:1) [endoplasmic reticulum membrane] ⇌ 1-phosphatidyl-1D-myo-inositol (1-18:0, 2-18:1) [Golgi membrane]. 1-phosphatidyl-1D-myo-inositol (1-18:0, 2-18:1) transport, ER membrane-Golgi membrane, no gene assigned.
- ceramide-1 (C24) [Golgi] + 1-phosphatidyl-1D-myo-inositol (1-18:0, 2-18:1) [Golgi membrane] → inositol-P-ceramide A (C24) [Golgi] + diglyceride (1-18:0, 2-18:1) [Golgi membrane]. IPC synthase (PI (1-18:0, 2-18:1) ceramide-1 (C24)) (EC 2.-.-.-), encoded by COBRAProtein209 [KEI1] and COBRAProtein520 [AUR1]. PMID 18296751, 9092515.
- ceramide-1 (C26) [Golgi] + 1-phosphatidyl-1D-myo-inositol (1-18:0, 2-18:1) [Golgi membrane] → inositol-P-ceramide A (C26) [Golgi] + diglyceride (1-18:0, 2-18:1) [Golgi membrane]. IPC synthase (PI (1-18:0, 2-18:1) ceramide-1 (C26)) (EC 2.-.-.-), encoded by COBRAProtein209 [KEI1] and COBRAProtein520 [AUR1]. PMID 18296751, 9092515.
- ceramide-2 (C24) [Golgi] + 1-phosphatidyl-1D-myo-inositol (1-18:0, 2-18:1) [Golgi membrane] → inositol-P-ceramide B (C24) [Golgi] + diglyceride (1-18:0, 2-18:1) [Golgi membrane]. IPC synthase (PI (1-18:0, 2-18:1) ceramide-2 (C24)) (EC 2.-.-.-), encoded by COBRAProtein209 [KEI1] and COBRAProtein520 [AUR1]. PMID 18296751, 9092515.
- ceramide-2 (C26) [Golgi] + 1-phosphatidyl-1D-myo-inositol (1-18:0, 2-18:1) [Golgi membrane] → inositol-P-ceramide B (C26) [Golgi] + diglyceride (1-18:0, 2-18:1) [Golgi membrane]. IPC synthase (PI (1-18:0, 2-18:1) ceramide-2 (C26)) (EC 2.-.-.-), encoded by COBRAProtein209 [KEI1] and COBRAProtein520 [AUR1]. PMID 18296751, 9092515.
- ceramide-4 (C24) [Golgi] + 1-phosphatidyl-1D-myo-inositol (1-18:0, 2-18:1) [Golgi membrane] → inositol-P-ceramide D (C24) [Golgi] + diglyceride (1-18:0, 2-18:1) [Golgi membrane]. IPC synthase (PI (1-18:0, 2-18:1) ceramide-4 (C24)) (EC 2.-.-.-), encoded by COBRAProtein209 [KEI1] and COBRAProtein520 [AUR1]. PMID 18296751, 9092515.
- ceramide-4 (C26) [Golgi] + 1-phosphatidyl-1D-myo-inositol (1-18:0, 2-18:1) [Golgi membrane] → inositol-P-ceramide D (C26) [Golgi] + diglyceride (1-18:0, 2-18:1) [Golgi membrane]. IPC synthase (PI (1-18:0, 2-18:1) ceramide-4 (C26)) (EC 2.-.-.-), encoded by COBRAProtein209 [KEI1] and COBRAProtein520 [AUR1]. PMID 18296751, 9092515.
- 1-phosphatidyl-1D-myo-inositol (1-18:0, 2-18:1) [endoplasmic reticulum membrane] ⇌ 1-phosphatidyl-1D-myo-inositol (1-18:0, 2-18:1) [vacuolar membrane]. 1-phosphatidyl-1D-myo-inositol (1-18:0, 2-18:1) transport, ER membrane-vacuolar membrane, no gene assigned.
- 1-phosphatidyl-1D-myo-inositol (1-18:0, 2-18:1) [endoplasmic reticulum membrane] ⇌ 1-phosphatidyl-1D-myo-inositol (1-18:0, 2-18:1) [cell envelope]. 1-phosphatidyl-1D-myo-inositol (1-18:0, 2-18:1) transport, ER membrane-cell envelope, no gene assigned.
- 1-phosphatidyl-1D-myo-inositol (1-18:0, 2-18:1) [endoplasmic reticulum membrane] ⇌ 1-phosphatidyl-1D-myo-inositol (1-18:0, 2-18:1) [nucleus]. 1-phosphatidyl-1D-myo-inositol (1-18:0, 2-18:1) transport, ER membrane-nucleus, no gene assigned.
- oleoyl-CoA [cytoplasm] ⇌ oleoyl-CoA [endoplasmic reticulum membrane]. oleoyl-CoA transport, cytoplasm-ER membrane, no gene assigned.
- H+ [cytoplasm] ⇌ H+ [endoplasmic reticulum membrane]. H+ transport, cytoplasm-ER membrane, no gene assigned.
- H2O [cytoplasm] ⇌ H2O [endoplasmic reticulum membrane]. H2O transport, cytoplasm-ER membrane, no gene assigned.
- CO2 [cytoplasm] ⇌ CO2 [endoplasmic reticulum membrane]. CO2 transport, cytoplasm-ER membrane, no gene assigned.
- CoA [cytoplasm] ⇌ CoA [endoplasmic reticulum membrane]. coenzyme A transport, cytoplasm-ER membrane, no gene assigned.
- NADPH [cytoplasm] ⇌ NADPH [endoplasmic reticulum membrane]. NADPH transport, cytoplasm-ER membrane, no gene assigned.
- oxygen [cytoplasm] ⇌ oxygen [endoplasmic reticulum membrane]. O2 transport, cytoplasm-ER membrane, no gene assigned.
- NADH [cytoplasm] ⇌ NADH [endoplasmic reticulum membrane]. NADH transport, cytoplasm-ER membrane, no gene assigned.
- NAD [cytoplasm] ⇌ NAD [endoplasmic reticulum membrane]. NAD transport, cytoplasm-ER membrane, no gene assigned.
- glycerol 3-phosphate [cytoplasm] ⇌ glycerol 3-phosphate [endoplasmic reticulum membrane]. glycerol 3-phosphate transport, cytoplasm-ER membrane, no gene assigned.
- diphosphate [cytoplasm] ⇌ diphosphate [endoplasmic reticulum membrane]. diphosphate transport, cytoplasm-ER membrane, no gene assigned.
- phosphate [cytoplasm] ⇌ phosphate [endoplasmic reticulum membrane]. phosphate transport, cytoplasm-ER membrane, no gene assigned.
- CTP [cytoplasm] ⇌ CTP [endoplasmic reticulum membrane]. CTP transport, cytoplasm-ER membrane, no gene assigned.
- CMP [cytoplasm] ⇌ CMP [endoplasmic reticulum membrane]. CMP transport, cytoplasm-ER membrane, no gene assigned.
- CDP-ethanolamine [cytoplasm] ⇌ CDP-ethanolamine [endoplasmic reticulum membrane]. CDP-ethanolamine transport, cytoplasm-ER membrane, no gene assigned.
- CDP-choline [cytoplasm] ⇌ CDP-choline [endoplasmic reticulum membrane]. CDP-choline transport, cytoplasm-ER membrane, no gene assigned.
- ATP [cytoplasm] ⇌ ATP [endoplasmic reticulum membrane]. ATP transport, cytoplasm-ER membrane, no gene assigned.
- AMP [cytoplasm] ⇌ AMP [endoplasmic reticulum membrane]. AMP transport, cytoplasm-ER membrane, no gene assigned.
- 1-phosphatidyl-1D-myo-inositol (1-16:0, 2-16:1) [cytoplasm] ⇌ 1-phosphatidyl-1D-myo-inositol (1-16:0, 2-16:1) [endoplasmic reticulum membrane]. 1-phosphatidyl-1D-myo-inositol (1-16:0, 2-16:1) transport, cytoplasm-ER membrane, no gene assigned.
- 1-phosphatidyl-1D-myo-inositol (1-16:0, 2-16:1) [endoplasmic reticulum membrane] ⇌ 1-phosphatidyl-1D-myo-inositol (1-16:0, 2-16:1) [Golgi membrane]. 1-phosphatidyl-1D-myo-inositol (1-16:0, 2-16:1) transport, ER membrane-Golgi membrane, no gene assigned.
- ceramide-1 (C24) [Golgi] + 1-phosphatidyl-1D-myo-inositol (1-16:0, 2-16:1) [Golgi membrane] → inositol-P-ceramide A (C24) [Golgi] + diglyceride (1-16:0, 2-16:1) [Golgi membrane]. IPC synthase (PI (1-16:0, 2-16:1) ceramide-1 (C24)) (EC 2.-.-.-), encoded by COBRAProtein209 [KEI1] and COBRAProtein520 [AUR1]. PMID 18296751, 9092515.
- ceramide-1 (C26) [Golgi] + 1-phosphatidyl-1D-myo-inositol (1-16:0, 2-16:1) [Golgi membrane] → inositol-P-ceramide A (C26) [Golgi] + diglyceride (1-16:0, 2-16:1) [Golgi membrane]. IPC synthase (PI (1-16:0, 2-16:1) ceramide-1 (C26)) (EC 2.-.-.-), encoded by COBRAProtein209 [KEI1] and COBRAProtein520 [AUR1]. PMID 18296751, 9092515.
- ceramide-2 (C24) [Golgi] + 1-phosphatidyl-1D-myo-inositol (1-16:0, 2-16:1) [Golgi membrane] → inositol-P-ceramide B (C24) [Golgi] + diglyceride (1-16:0, 2-16:1) [Golgi membrane]. IPC synthase (PI (1-16:0, 2-16:1) ceramide-2 (C24)) (EC 2.-.-.-), encoded by COBRAProtein209 [KEI1] and COBRAProtein520 [AUR1]. PMID 18296751, 9092515.
- ceramide-2 (C26) [Golgi] + 1-phosphatidyl-1D-myo-inositol (1-16:0, 2-16:1) [Golgi membrane] → inositol-P-ceramide B (C26) [Golgi] + diglyceride (1-16:0, 2-16:1) [Golgi membrane]. IPC synthase (PI (1-16:0, 2-16:1) ceramide-2 (C26)) (EC 2.-.-.-), encoded by COBRAProtein209 [KEI1] and COBRAProtein520 [AUR1]. PMID 18296751, 9092515.
- ceramide-4 (C24) [Golgi] + 1-phosphatidyl-1D-myo-inositol (1-16:0, 2-16:1) [Golgi membrane] → inositol-P-ceramide D (C24) [Golgi] + diglyceride (1-16:0, 2-16:1) [Golgi membrane]. IPC synthase (PI (1-16:0, 2-16:1) ceramide-4 (C24)) (EC 2.-.-.-), encoded by COBRAProtein209 [KEI1] and COBRAProtein520 [AUR1]. PMID 18296751, 9092515.
- ceramide-4 (C26) [Golgi] + 1-phosphatidyl-1D-myo-inositol (1-16:0, 2-16:1) [Golgi membrane] → inositol-P-ceramide D (C26) [Golgi] + diglyceride (1-16:0, 2-16:1) [Golgi membrane]. IPC synthase (PI (1-16:0, 2-16:1) ceramide-4 (C26)) (EC 2.-.-.-), encoded by COBRAProtein209 [KEI1] and COBRAProtein520 [AUR1]. PMID 18296751, 9092515.
- 1-phosphatidyl-1D-myo-inositol (1-16:0, 2-16:1) [endoplasmic reticulum membrane] ⇌ 1-phosphatidyl-1D-myo-inositol (1-16:0, 2-16:1) [vacuolar membrane]. 1-phosphatidyl-1D-myo-inositol (1-16:0, 2-16:1) transport, ER membrane-vacuolar membrane, no gene assigned.
- 1-phosphatidyl-1D-myo-inositol (1-16:0, 2-16:1) [endoplasmic reticulum membrane] ⇌ 1-phosphatidyl-1D-myo-inositol (1-16:0, 2-16:1) [cell envelope]. 1-phosphatidyl-1D-myo-inositol (1-16:0, 2-16:1) transport, ER membrane-cell envelope, no gene assigned.
- 1-phosphatidyl-1D-myo-inositol (1-16:0, 2-16:1) [endoplasmic reticulum membrane] ⇌ 1-phosphatidyl-1D-myo-inositol (1-16:0, 2-16:1) [nucleus]. 1-phosphatidyl-1D-myo-inositol (1-16:0, 2-16:1) transport, ER membrane-nucleus, no gene assigned.
- 1-phosphatidyl-1D-myo-inositol (1-16:1, 2-16:1) [cytoplasm] ⇌ 1-phosphatidyl-1D-myo-inositol (1-16:1, 2-16:1) [endoplasmic reticulum membrane]. 1-phosphatidyl-1D-myo-inositol (1-16:1, 2-16:1) transport, cytoplasm-ER membrane, no gene assigned.
- 1-phosphatidyl-1D-myo-inositol (1-16:1, 2-16:1) [endoplasmic reticulum membrane] ⇌ 1-phosphatidyl-1D-myo-inositol (1-16:1, 2-16:1) [Golgi membrane]. 1-phosphatidyl-1D-myo-inositol (1-16:1, 2-16:1) transport, ER membrane-Golgi membrane, no gene assigned.
- ceramide-1 (C24) [Golgi] + 1-phosphatidyl-1D-myo-inositol (1-16:1, 2-16:1) [Golgi membrane] → inositol-P-ceramide A (C24) [Golgi] + diglyceride (1-16:1, 2-16:1) [Golgi membrane]. IPC synthase (PI (1-16:1, 2-16:1) ceramide-1 (C24)) (EC 2.-.-.-), encoded by COBRAProtein209 [KEI1] and COBRAProtein520 [AUR1]. PMID 18296751, 9092515.
- ceramide-1 (C26) [Golgi] + 1-phosphatidyl-1D-myo-inositol (1-16:1, 2-16:1) [Golgi membrane] → inositol-P-ceramide A (C26) [Golgi] + diglyceride (1-16:1, 2-16:1) [Golgi membrane]. IPC synthase (PI (1-16:1, 2-16:1) ceramide-1 (C26)) (EC 2.-.-.-), encoded by COBRAProtein209 [KEI1] and COBRAProtein520 [AUR1]. PMID 18296751, 9092515.
- ceramide-2 (C24) [Golgi] + 1-phosphatidyl-1D-myo-inositol (1-16:1, 2-16:1) [Golgi membrane] → inositol-P-ceramide B (C24) [Golgi] + diglyceride (1-16:1, 2-16:1) [Golgi membrane]. IPC synthase (PI (1-16:1, 2-16:1) ceramide-2 (C24)) (EC 2.-.-.-), encoded by COBRAProtein209 [KEI1] and COBRAProtein520 [AUR1]. PMID 18296751, 9092515.
- ceramide-2 (C26) [Golgi] + 1-phosphatidyl-1D-myo-inositol (1-16:1, 2-16:1) [Golgi membrane] → inositol-P-ceramide B (C26) [Golgi] + diglyceride (1-16:1, 2-16:1) [Golgi membrane]. IPC synthase (PI (1-16:1, 2-16:1) ceramide-2 (C26)) (EC 2.-.-.-), encoded by COBRAProtein209 [KEI1] and COBRAProtein520 [AUR1]. PMID 18296751, 9092515.
- ceramide-4 (C24) [Golgi] + 1-phosphatidyl-1D-myo-inositol (1-16:1, 2-16:1) [Golgi membrane] → inositol-P-ceramide D (C24) [Golgi] + diglyceride (1-16:1, 2-16:1) [Golgi membrane]. IPC synthase (PI (1-16:1, 2-16:1) ceramide-4 (C24)) (EC 2.-.-.-), encoded by COBRAProtein209 [KEI1] and COBRAProtein520 [AUR1]. PMID 18296751, 9092515.
- ceramide-4 (C26) [Golgi] + 1-phosphatidyl-1D-myo-inositol (1-16:1, 2-16:1) [Golgi membrane] → inositol-P-ceramide D (C26) [Golgi] + diglyceride (1-16:1, 2-16:1) [Golgi membrane]. IPC synthase (PI (1-16:1, 2-16:1) ceramide-4 (C26)) (EC 2.-.-.-), encoded by COBRAProtein209 [KEI1] and COBRAProtein520 [AUR1]. PMID 18296751, 9092515.
- 1-phosphatidyl-1D-myo-inositol (1-16:1, 2-16:1) [endoplasmic reticulum membrane] ⇌ 1-phosphatidyl-1D-myo-inositol (1-16:1, 2-16:1) [vacuolar membrane]. 1-phosphatidyl-1D-myo-inositol (1-16:1, 2-16:1) transport, ER membrane-vacuolar membrane, no gene assigned.
- 1-phosphatidyl-1D-myo-inositol (1-16:1, 2-16:1) [endoplasmic reticulum membrane] ⇌ 1-phosphatidyl-1D-myo-inositol (1-16:1, 2-16:1) [cell envelope]. 1-phosphatidyl-1D-myo-inositol (1-16:1, 2-16:1) transport, ER membrane-cell envelope, no gene assigned.
- 1-phosphatidyl-1D-myo-inositol (1-16:1, 2-16:1) [endoplasmic reticulum membrane] ⇌ 1-phosphatidyl-1D-myo-inositol (1-16:1, 2-16:1) [nucleus]. 1-phosphatidyl-1D-myo-inositol (1-16:1, 2-16:1) transport, ER membrane-nucleus, no gene assigned.
- 1-phosphatidyl-1D-myo-inositol (1-18:1, 2-16:1) [cytoplasm] ⇌ 1-phosphatidyl-1D-myo-inositol (1-18:1, 2-16:1) [endoplasmic reticulum membrane]. 1-phosphatidyl-1D-myo-inositol (1-18:1, 2-16:1) transport, cytoplasm-ER membrane, no gene assigned.
- 1-phosphatidyl-1D-myo-inositol (1-18:1, 2-16:1) [endoplasmic reticulum membrane] ⇌ 1-phosphatidyl-1D-myo-inositol (1-18:1, 2-16:1) [Golgi membrane]. 1-phosphatidyl-1D-myo-inositol (1-18:1, 2-16:1) transport, ER membrane-Golgi membrane, no gene assigned.
- ceramide-1 (C24) [Golgi] + 1-phosphatidyl-1D-myo-inositol (1-18:1, 2-16:1) [Golgi membrane] → inositol-P-ceramide A (C24) [Golgi] + diglyceride (1-18:1, 2-16:1) [Golgi membrane]. IPC synthase (PI (1-18:1, 2-16:1) ceramide-1 (C24)) (EC 2.-.-.-), encoded by COBRAProtein209 [KEI1] and COBRAProtein520 [AUR1]. PMID 18296751, 9092515.
- ceramide-1 (C26) [Golgi] + 1-phosphatidyl-1D-myo-inositol (1-18:1, 2-16:1) [Golgi membrane] → inositol-P-ceramide A (C26) [Golgi] + diglyceride (1-18:1, 2-16:1) [Golgi membrane]. IPC synthase (PI (1-18:1, 2-16:1) ceramide-1 (C26)) (EC 2.-.-.-), encoded by COBRAProtein209 [KEI1] and COBRAProtein520 [AUR1]. PMID 18296751, 9092515.
- ceramide-2 (C24) [Golgi] + 1-phosphatidyl-1D-myo-inositol (1-18:1, 2-16:1) [Golgi membrane] → inositol-P-ceramide B (C24) [Golgi] + diglyceride (1-18:1, 2-16:1) [Golgi membrane]. IPC synthase (PI (1-18:1, 2-16:1) ceramide-2 (C24)) (EC 2.-.-.-), encoded by COBRAProtein209 [KEI1] and COBRAProtein520 [AUR1]. PMID 18296751, 9092515.
- ceramide-2 (C26) [Golgi] + 1-phosphatidyl-1D-myo-inositol (1-18:1, 2-16:1) [Golgi membrane] → inositol-P-ceramide B (C26) [Golgi] + diglyceride (1-18:1, 2-16:1) [Golgi membrane]. IPC synthase (PI (1-18:1, 2-16:1) ceramide-2 (C26)) (EC 2.-.-.-), encoded by COBRAProtein209 [KEI1] and COBRAProtein520 [AUR1]. PMID 18296751, 9092515.
- ceramide-4 (C24) [Golgi] + 1-phosphatidyl-1D-myo-inositol (1-18:1, 2-16:1) [Golgi membrane] → inositol-P-ceramide D (C24) [Golgi] + diglyceride (1-18:1, 2-16:1) [Golgi membrane]. IPC synthase (PI (1-18:1, 2-16:1) ceramide-4 (C24)) (EC 2.-.-.-), encoded by COBRAProtein209 [KEI1] and COBRAProtein520 [AUR1]. PMID 18296751, 9092515.
- ceramide-4 (C26) [Golgi] + 1-phosphatidyl-1D-myo-inositol (1-18:1, 2-16:1) [Golgi membrane] → inositol-P-ceramide D (C26) [Golgi] + diglyceride (1-18:1, 2-16:1) [Golgi membrane]. IPC synthase (PI (1-18:1, 2-16:1) ceramide-4 (C26)) (EC 2.-.-.-), encoded by COBRAProtein209 [KEI1] and COBRAProtein520 [AUR1]. PMID 18296751, 9092515.
- 1-phosphatidyl-1D-myo-inositol (1-18:1, 2-16:1) [endoplasmic reticulum membrane] ⇌ 1-phosphatidyl-1D-myo-inositol (1-18:1, 2-16:1) [vacuolar membrane]. 1-phosphatidyl-1D-myo-inositol (1-18:1, 2-16:1) transport, ER membrane-vacuolar membrane, no gene assigned.
- 1-phosphatidyl-1D-myo-inositol (1-18:1, 2-16:1) [endoplasmic reticulum membrane] ⇌ 1-phosphatidyl-1D-myo-inositol (1-18:1, 2-16:1) [cell envelope]. 1-phosphatidyl-1D-myo-inositol (1-18:1, 2-16:1) transport, ER membrane-cell envelope, no gene assigned.
- 1-phosphatidyl-1D-myo-inositol (1-18:1, 2-16:1) [endoplasmic reticulum membrane] ⇌ 1-phosphatidyl-1D-myo-inositol (1-18:1, 2-16:1) [nucleus]. 1-phosphatidyl-1D-myo-inositol (1-18:1, 2-16:1) transport, ER membrane-nucleus, no gene assigned.
- 1-phosphatidyl-1D-myo-inositol (1-16:0, 2-18:1) [cytoplasm] ⇌ 1-phosphatidyl-1D-myo-inositol (1-16:0, 2-18:1) [endoplasmic reticulum membrane]. 1-phosphatidyl-1D-myo-inositol (1-16:0, 2-18:1) transport, cytoplasm-ER membrane, no gene assigned.
- 1-phosphatidyl-1D-myo-inositol (1-16:0, 2-18:1) [endoplasmic reticulum membrane] ⇌ 1-phosphatidyl-1D-myo-inositol (1-16:0, 2-18:1) [Golgi membrane]. 1-phosphatidyl-1D-myo-inositol (1-16:0, 2-18:1) transport, ER membrane-Golgi membrane, no gene assigned.
- ceramide-1 (C24) [Golgi] + 1-phosphatidyl-1D-myo-inositol (1-16:0, 2-18:1) [Golgi membrane] → inositol-P-ceramide A (C24) [Golgi] + diglyceride (1-16:0, 2-18:1) [Golgi membrane]. IPC synthase (PI (1-16:0, 2-18:1) ceramide-1 (C24)) (EC 2.-.-.-), encoded by COBRAProtein209 [KEI1] and COBRAProtein520 [AUR1]. PMID 18296751, 9092515.
- ceramide-1 (C26) [Golgi] + 1-phosphatidyl-1D-myo-inositol (1-16:0, 2-18:1) [Golgi membrane] → inositol-P-ceramide A (C26) [Golgi] + diglyceride (1-16:0, 2-18:1) [Golgi membrane]. IPC synthase (PI (1-16:0, 2-18:1) ceramide-1 (C26)) (EC 2.-.-.-), encoded by COBRAProtein209 [KEI1] and COBRAProtein520 [AUR1]. PMID 18296751, 9092515.
- ceramide-2 (C24) [Golgi] + 1-phosphatidyl-1D-myo-inositol (1-16:0, 2-18:1) [Golgi membrane] → inositol-P-ceramide B (C24) [Golgi] + diglyceride (1-16:0, 2-18:1) [Golgi membrane]. IPC synthase (PI (1-16:0, 2-18:1) ceramide-2 (C24)) (EC 2.-.-.-), encoded by COBRAProtein209 [KEI1] and COBRAProtein520 [AUR1]. PMID 18296751, 9092515.
- ceramide-2 (C26) [Golgi] + 1-phosphatidyl-1D-myo-inositol (1-16:0, 2-18:1) [Golgi membrane] → inositol-P-ceramide B (C26) [Golgi] + diglyceride (1-16:0, 2-18:1) [Golgi membrane]. IPC synthase (PI (1-16:0, 2-18:1) ceramide-2 (C26)) (EC 2.-.-.-), encoded by COBRAProtein209 [KEI1] and COBRAProtein520 [AUR1]. PMID 18296751, 9092515.
- ceramide-4 (C24) [Golgi] + 1-phosphatidyl-1D-myo-inositol (1-16:0, 2-18:1) [Golgi membrane] → inositol-P-ceramide D (C24) [Golgi] + diglyceride (1-16:0, 2-18:1) [Golgi membrane]. IPC synthase (PI (1-16:0, 2-18:1) ceramide-4 (C24)) (EC 2.-.-.-), encoded by COBRAProtein209 [KEI1] and COBRAProtein520 [AUR1]. PMID 18296751, 9092515.
- ceramide-4 (C26) [Golgi] + 1-phosphatidyl-1D-myo-inositol (1-16:0, 2-18:1) [Golgi membrane] → inositol-P-ceramide D (C26) [Golgi] + diglyceride (1-16:0, 2-18:1) [Golgi membrane]. IPC synthase (PI (1-16:0, 2-18:1) ceramide-4 (C26)) (EC 2.-.-.-), encoded by COBRAProtein209 [KEI1] and COBRAProtein520 [AUR1]. PMID 18296751, 9092515.
- 1-phosphatidyl-1D-myo-inositol (1-16:0, 2-18:1) [endoplasmic reticulum membrane] ⇌ 1-phosphatidyl-1D-myo-inositol (1-16:0, 2-18:1) [vacuolar membrane]. 1-phosphatidyl-1D-myo-inositol (1-16:0, 2-18:1) transport, ER membrane-vacuolar membrane, no gene assigned.
- 1-phosphatidyl-1D-myo-inositol (1-16:0, 2-18:1) [endoplasmic reticulum membrane] ⇌ 1-phosphatidyl-1D-myo-inositol (1-16:0, 2-18:1) [cell envelope]. 1-phosphatidyl-1D-myo-inositol (1-16:0, 2-18:1) transport, ER membrane-cell envelope, no gene assigned.
- 1-phosphatidyl-1D-myo-inositol (1-16:0, 2-18:1) [endoplasmic reticulum membrane] ⇌ 1-phosphatidyl-1D-myo-inositol (1-16:0, 2-18:1) [nucleus]. 1-phosphatidyl-1D-myo-inositol (1-16:0, 2-18:1) transport, ER membrane-nucleus, no gene assigned.
- 1-phosphatidyl-1D-myo-inositol (1-16:1, 2-18:1) [cytoplasm] ⇌ 1-phosphatidyl-1D-myo-inositol (1-16:1, 2-18:1) [endoplasmic reticulum membrane]. 1-phosphatidyl-1D-myo-inositol (1-16:1, 2-18:1) transport, cytoplasm-ER membrane, no gene assigned.
- 1-phosphatidyl-1D-myo-inositol (1-16:1, 2-18:1) [endoplasmic reticulum membrane] ⇌ 1-phosphatidyl-1D-myo-inositol (1-16:1, 2-18:1) [Golgi membrane]. 1-phosphatidyl-1D-myo-inositol (1-16:1, 2-18:1) transport, ER membrane-Golgi membrane, no gene assigned.
- ceramide-1 (C24) [Golgi] + 1-phosphatidyl-1D-myo-inositol (1-16:1, 2-18:1) [Golgi membrane] → inositol-P-ceramide A (C24) [Golgi] + diglyceride (1-16:1, 2-18:1) [Golgi membrane]. IPC synthase (PI (1-16:1, 2-18:1) ceramide-1 (C24)) (EC 2.-.-.-), encoded by COBRAProtein209 [KEI1] and COBRAProtein520 [AUR1]. PMID 18296751, 9092515.
- ceramide-1 (C26) [Golgi] + 1-phosphatidyl-1D-myo-inositol (1-16:1, 2-18:1) [Golgi membrane] → inositol-P-ceramide A (C26) [Golgi] + diglyceride (1-16:1, 2-18:1) [Golgi membrane]. IPC synthase (PI (1-16:1, 2-18:1) ceramide-1 (C26)) (EC 2.-.-.-), encoded by COBRAProtein209 [KEI1] and COBRAProtein520 [AUR1]. PMID 18296751, 9092515.
- ceramide-2 (C24) [Golgi] + 1-phosphatidyl-1D-myo-inositol (1-16:1, 2-18:1) [Golgi membrane] → inositol-P-ceramide B (C24) [Golgi] + diglyceride (1-16:1, 2-18:1) [Golgi membrane]. IPC synthase (PI (1-16:1, 2-18:1) ceramide-2 (C24)) (EC 2.-.-.-), encoded by COBRAProtein209 [KEI1] and COBRAProtein520 [AUR1]. PMID 18296751, 9092515.
- ceramide-2 (C26) [Golgi] + 1-phosphatidyl-1D-myo-inositol (1-16:1, 2-18:1) [Golgi membrane] → inositol-P-ceramide B (C26) [Golgi] + diglyceride (1-16:1, 2-18:1) [Golgi membrane]. IPC synthase (PI (1-16:1, 2-18:1) ceramide-2 (C26)) (EC 2.-.-.-), encoded by COBRAProtein209 [KEI1] and COBRAProtein520 [AUR1]. PMID 18296751, 9092515.
- ceramide-4 (C24) [Golgi] + 1-phosphatidyl-1D-myo-inositol (1-16:1, 2-18:1) [Golgi membrane] → inositol-P-ceramide D (C24) [Golgi] + diglyceride (1-16:1, 2-18:1) [Golgi membrane]. IPC synthase (PI (1-16:1, 2-18:1) ceramide-4 (C24)) (EC 2.-.-.-), encoded by COBRAProtein209 [KEI1] and COBRAProtein520 [AUR1]. PMID 18296751, 9092515.
- ceramide-4 (C26) [Golgi] + 1-phosphatidyl-1D-myo-inositol (1-16:1, 2-18:1) [Golgi membrane] → inositol-P-ceramide D (C26) [Golgi] + diglyceride (1-16:1, 2-18:1) [Golgi membrane]. IPC synthase (PI (1-16:1, 2-18:1) ceramide-4 (C26)) (EC 2.-.-.-), encoded by COBRAProtein209 [KEI1] and COBRAProtein520 [AUR1]. PMID 18296751, 9092515.
- 1-phosphatidyl-1D-myo-inositol (1-16:1, 2-18:1) [endoplasmic reticulum membrane] ⇌ 1-phosphatidyl-1D-myo-inositol (1-16:1, 2-18:1) [vacuolar membrane]. 1-phosphatidyl-1D-myo-inositol (1-16:1, 2-18:1) transport, ER membrane-vacuolar membrane, no gene assigned.
- 1-phosphatidyl-1D-myo-inositol (1-16:1, 2-18:1) [endoplasmic reticulum membrane] ⇌ 1-phosphatidyl-1D-myo-inositol (1-16:1, 2-18:1) [cell envelope]. 1-phosphatidyl-1D-myo-inositol (1-16:1, 2-18:1) transport, ER membrane-cell envelope, no gene assigned.
- 1-phosphatidyl-1D-myo-inositol (1-16:1, 2-18:1) [endoplasmic reticulum membrane] ⇌ 1-phosphatidyl-1D-myo-inositol (1-16:1, 2-18:1) [nucleus]. 1-phosphatidyl-1D-myo-inositol (1-16:1, 2-18:1) transport, ER membrane-nucleus, no gene assigned.
- 1-phosphatidyl-1D-myo-inositol (1-18:1, 2-18:1) [cytoplasm] ⇌ 1-phosphatidyl-1D-myo-inositol (1-18:1, 2-18:1) [endoplasmic reticulum membrane]. 1-phosphatidyl-1D-myo-inositol (1-18:1, 2-18:1) transport, cytoplasm-ER membrane, no gene assigned.
- 1-phosphatidyl-1D-myo-inositol (1-18:1, 2-18:1) [endoplasmic reticulum membrane] ⇌ 1-phosphatidyl-1D-myo-inositol (1-18:1, 2-18:1) [Golgi membrane]. 1-phosphatidyl-1D-myo-inositol (1-18:1, 2-18:1) transport, ER membrane-Golgi membrane, no gene assigned.
- ceramide-1 (C24) [Golgi] + 1-phosphatidyl-1D-myo-inositol (1-18:1, 2-18:1) [Golgi membrane] → inositol-P-ceramide A (C24) [Golgi] + diglyceride (1-18:1, 2-18:1) [Golgi membrane]. IPC synthase (PI (1-18:1, 2-18:1) ceramide-1 (C24)) (EC 2.-.-.-), encoded by COBRAProtein209 [KEI1] and COBRAProtein520 [AUR1]. PMID 18296751, 9092515.
- ceramide-1 (C26) [Golgi] + 1-phosphatidyl-1D-myo-inositol (1-18:1, 2-18:1) [Golgi membrane] → inositol-P-ceramide A (C26) [Golgi] + diglyceride (1-18:1, 2-18:1) [Golgi membrane]. IPC synthase (PI (1-18:1, 2-18:1) ceramide-1 (C26)) (EC 2.-.-.-), encoded by COBRAProtein209 [KEI1] and COBRAProtein520 [AUR1]. PMID 18296751, 9092515.
- ceramide-2 (C24) [Golgi] + 1-phosphatidyl-1D-myo-inositol (1-18:1, 2-18:1) [Golgi membrane] → inositol-P-ceramide B (C24) [Golgi] + diglyceride (1-18:1, 2-18:1) [Golgi membrane]. IPC synthase (PI (1-18:1, 2-18:1) ceramide-2 (C24)) (EC 2.-.-.-), encoded by COBRAProtein209 [KEI1] and COBRAProtein520 [AUR1]. PMID 18296751, 9092515.
- ceramide-2 (C26) [Golgi] + 1-phosphatidyl-1D-myo-inositol (1-18:1, 2-18:1) [Golgi membrane] → inositol-P-ceramide B (C26) [Golgi] + diglyceride (1-18:1, 2-18:1) [Golgi membrane]. IPC synthase (PI (1-18:1, 2-18:1) ceramide-2 (C26)) (EC 2.-.-.-), encoded by COBRAProtein209 [KEI1] and COBRAProtein520 [AUR1]. PMID 18296751, 9092515.
- ceramide-4 (C24) [Golgi] + 1-phosphatidyl-1D-myo-inositol (1-18:1, 2-18:1) [Golgi membrane] → inositol-P-ceramide D (C24) [Golgi] + diglyceride (1-18:1, 2-18:1) [Golgi membrane]. IPC synthase (PI (1-18:1, 2-18:1) ceramide-4 (C24)) (EC 2.-.-.-), encoded by COBRAProtein209 [KEI1] and COBRAProtein520 [AUR1]. PMID 18296751, 9092515.
- ceramide-4 (C26) [Golgi] + 1-phosphatidyl-1D-myo-inositol (1-18:1, 2-18:1) [Golgi membrane] → inositol-P-ceramide D (C26) [Golgi] + diglyceride (1-18:1, 2-18:1) [Golgi membrane]. IPC synthase (PI (1-18:1, 2-18:1) ceramide-4 (C26)) (EC 2.-.-.-), encoded by COBRAProtein209 [KEI1] and COBRAProtein520 [AUR1]. PMID 18296751, 9092515.
- 1-phosphatidyl-1D-myo-inositol (1-18:1, 2-18:1) [endoplasmic reticulum membrane] ⇌ 1-phosphatidyl-1D-myo-inositol (1-18:1, 2-18:1) [vacuolar membrane]. 1-phosphatidyl-1D-myo-inositol (1-18:1, 2-18:1) transport, ER membrane-vacuolar membrane, no gene assigned.
- 1-phosphatidyl-1D-myo-inositol (1-18:1, 2-18:1) [endoplasmic reticulum membrane] ⇌ 1-phosphatidyl-1D-myo-inositol (1-18:1, 2-18:1) [cell envelope]. 1-phosphatidyl-1D-myo-inositol (1-18:1, 2-18:1) transport, ER membrane-cell envelope, no gene assigned.
- 1-phosphatidyl-1D-myo-inositol (1-18:1, 2-18:1) [endoplasmic reticulum membrane] ⇌ 1-phosphatidyl-1D-myo-inositol (1-18:1, 2-18:1) [nucleus]. 1-phosphatidyl-1D-myo-inositol (1-18:1, 2-18:1) transport, ER membrane-nucleus, no gene assigned.
- lauroyl-CoA [cytoplasm] ⇌ lauroyl-CoA [lipid particle]. lauroyl-CoA transport, cytoplasm-lipid particle, no gene assigned.
- myristoyl-CoA [cytoplasm] ⇌ myristoyl-CoA [lipid particle]. myristoyl-CoA transport, cytoplasm-lipid particle, no gene assigned.
- palmitoyl-CoA [cytoplasm] ⇌ palmitoyl-CoA [lipid particle]. palmitoyl-CoA transport, cytoplasm-lipid particle, no gene assigned.
- palmitoleoyl-CoA(4-) [cytoplasm] ⇌ palmitoleoyl-CoA(4-) [lipid particle]. palmitoleoyl-CoA transport, cytoplasm-lipid particle, no gene assigned.
- stearoyl-CoA [cytoplasm] ⇌ stearoyl-CoA [lipid particle]. stearoyl-CoA transport, cytoplasm-lipid particle, no gene assigned.
- oleoyl-CoA [cytoplasm] ⇌ oleoyl-CoA [lipid particle]. oleoyl-CoA transport, cytoplasm-lipid particle, no gene assigned.
- glycerol 3-phosphate [cytoplasm] ⇌ glycerol 3-phosphate [lipid particle]. glycerol 3-phosphate transport, cytoplasm-lipid particle, no gene assigned.
- NADPH [cytoplasm] ⇌ NADPH [lipid particle]. NADPH transport, cytoplasm-lipid particle, no gene assigned.
- ATP [cytoplasm] ⇌ ATP [lipid particle]. ATP transport, cytoplasm-lipid particle, no gene assigned.
- AMP [cytoplasm] ⇌ AMP [lipid particle]. AMP transport, cytoplasm-lipid particle, no gene assigned.
- diphosphate [cytoplasm] ⇌ diphosphate [lipid particle]. diphosphate transport, cytoplasm-lipid particle, no gene assigned.
- H2O [cytoplasm] ⇌ H2O [lipid particle]. H2O transport, cytoplasm-lipid particle, no gene assigned.
- glycerol [lipid particle] ⇌ glycerol [cytoplasm]. glycerol transport, lipid particle-cytoplasm, no gene assigned.
- glycerol [cytoplasm] → glycerol [extracellular]. glycerol transport via channel, encoded by COBRAProtein962 [AQY3] or COBRAProtein577 [FPS1].
- glycerol [extracellular] + H+ [extracellular] → glycerol [cytoplasm] + H+ [cytoplasm]. glycerol transport, encoded by COBRAProtein235 [STL1] or COBRAProtein316 [GUP1] or COBRAProtein866 [GUP2]. PMID 15703210, 21623372.
- ATP [cytoplasm] ⇌ ATP [cell envelope]. ATP transport, cytoplasm-cell envelope, no gene assigned.
- ADP [cytoplasm] ⇌ ADP [cell envelope]. ADP transport, cytoplasm-cell envelope, no gene assigned.
- H+ [cytoplasm] ⇌ H+ [cell envelope]. H+ transport, cytoplasm-cell envelope, no gene assigned.
- H2O [cytoplasm] ⇌ H2O [cell envelope]. H2O transport, cytoplasm-cell envelope, no gene assigned.
- phosphate [cytoplasm] ⇌ phosphate [cell envelope]. phosphate transport, cytoplasm-cell envelope, no gene assigned.
- icosanoyl-CoA [cell envelope] ⇌ icosanoyl-CoA [cytoplasm]. icosanoyl-CoA transport, cell envelope-cytoplasm, no gene assigned.
- icosanoyl-CoA [cytoplasm] ⇌ icosanoyl-CoA [endoplasmic reticulum membrane]. icosanoyl-CoA transport, cytoplasm-ER membrane, no gene assigned.
- tetracosanoyl-CoA [cell envelope] ⇌ tetracosanoyl-CoA [cytoplasm]. tetracosanoyl-CoA transport, cell envelope-cytoplasm, no gene assigned.
- tetracosanoyl-CoA [cytoplasm] ⇌ tetracosanoyl-CoA [endoplasmic reticulum]. tetracosanoyl-CoA transport, no gene assigned.
- tetracosanoyl-CoA [cytoplasm] ⇌ tetracosanoyl-CoA [endoplasmic reticulum membrane]. tetracosanoyl-CoA transport, cytoplasm-ER membrane, no gene assigned.
- CoA + ATP + lignoceric acid ⇌ tetracosanoyl-CoA + AMP + diphosphate in the endoplasmic reticulum membrane. fatty-acid--CoA ligase (lignoceric acid), ER membrane, encoded by COBRAProtein49 [FAT1]. PMID 22345606.
- tetracosanoyl-CoA [lipid particle] ⇌ tetracosanoyl-CoA [cytoplasm]. tetracosanoyl-CoA transport, lipid particle-cytoplasm, no gene assigned.
- hexacosanoyl-CoA [cell envelope] ⇌ hexacosanoyl-CoA [cytoplasm]. hexacosanoyl-CoA transport, cell envelope-cytoplasm, no gene assigned.
- hexacosanoyl-CoA [cytoplasm] ⇌ hexacosanoyl-CoA [endoplasmic reticulum]. hexacosanoyl-CoA transport, no gene assigned.
- hexacosanoyl-CoA [cytoplasm] ⇌ hexacosanoyl-CoA [endoplasmic reticulum membrane]. hexacosanoyl-CoA transport, cytoplasm-ER membrane, no gene assigned.
- CoA + ATP + cerotic acid ⇌ hexacosanoyl-CoA + AMP + diphosphate in the endoplasmic reticulum membrane. fatty-acid--CoA ligase (cerotic acid), ER membrane, encoded by COBRAProtein49 [FAT1]. PMID 22345606.
- hexacosanoyl-CoA [lipid particle] ⇌ hexacosanoyl-CoA [cytoplasm]. hexacosanoyl-CoA transport, lipid particle-cytoplasm, no gene assigned.
- 1-phosphatidyl-1D-myo-inositol 4,5-bisphosphate (1-16:0, 2-16:1) [cell envelope] ⇌ 1-phosphatidyl-1D-myo-inositol 4,5-bisphosphate (1-16:0, 2-16:1) [cytoplasm]. 1-phosphatidyl-1D-myo-inositol 4,5-bisphosphate (1-16:0, 2-16:1) transport, cell envelope-cytoplasm, no gene assigned.
- 1-phosphatidyl-1D-myo-inositol 4,5-bisphosphate (1-16:0, 2-16:1) [nucleus] ⇌ 1-phosphatidyl-1D-myo-inositol 4,5-bisphosphate (1-16:0, 2-16:1) [cytoplasm]. 1-phosphatidyl-1D-myo-inositol 4,5-bisphosphate (1-16:0, 2-16:1) transport, nucleus-cytoplasm, no gene assigned.
- 1-phosphatidyl-1D-myo-inositol 4,5-bisphosphate (1-16:1, 2-16:1) [cell envelope] ⇌ 1-phosphatidyl-1D-myo-inositol 4,5-bisphosphate (1-16:1, 2-16:1) [cytoplasm]. 1-phosphatidyl-1D-myo-inositol 4,5-bisphosphate (1-16:1, 2-16:1) transport, cell envelope-cytoplasm, no gene assigned.
- 1-phosphatidyl-1D-myo-inositol 4,5-bisphosphate (1-16:1, 2-16:1) [nucleus] ⇌ 1-phosphatidyl-1D-myo-inositol 4,5-bisphosphate (1-16:1, 2-16:1) [cytoplasm]. 1-phosphatidyl-1D-myo-inositol 4,5-bisphosphate (1-16:1, 2-16:1) transport, nucleus-cytoplasm, no gene assigned.
- 1-phosphatidyl-1D-myo-inositol 4,5-bisphosphate (1-18:0, 2-16:1) [cell envelope] ⇌ 1-phosphatidyl-1D-myo-inositol 4,5-bisphosphate (1-18:0, 2-16:1) [cytoplasm]. 1-phosphatidyl-1D-myo-inositol 4,5-bisphosphate (1-18:0, 2-16:1) transport, cell envelope-cytoplasm, no gene assigned.